Lactobacillus plantarum strain RI-208 (Tjmoutinho/Lactobacillus): Porphyrin and chlorophyll metabolism
Organism: Lactiplantibacillus plantarum
16 reactions and 3 genes.
The model file names no subsystems; reactions are grouped by the subsystem or pathway that their identifiers have in BiGG, VMH, KEGG or MetaCyc, so a group may be only a fragment of its pathway.

reaction | equation | compartment | EC | gene rule | PMID
L-Glutamate:tRNA(Glu) ligase (AMP-forming) | ATP + L-Glutamate + tRNA-Glu → PPi + AMP + H+ + L-Glutamyl-tRNA-Glu | cytosol | 6.1.1.17, 6.1.1.24 | 1590_._364_._peg_._1808 | -
precorrin-8X methylmutase | 2 H+ + Cobalt-precorrin 8 ⇌ Cobyrinate | cytosol | 5.4.1.2, 5.4.99.60 | 1590_._364_._peg_._1214 | -
Precorrin 8X 11,12-methylmutase | 3 H+ + Precorrin 8 ⇌ Hydrogenobyrinate | cytosol | 5.4.1.2, 5.4.99.61 | 1590_._364_._peg_._1214 | -
protoheme ferro-lyase (protoporphyrin-forming) | Protoporphyrin + Fe2+ ⇌ Heme + 2 H+ | cytosol | 4.99.1.1 | 1590_._364_._peg_._484 | -
ATP:cobinamide Cobeta-adenosyltransferase | ATP + H+ + Cobinamide → Triphosphate + Adenosyl cobinamide | cytosol | 2.5.1.17 | - | -
rxn04413 | GTP + Adenosyl cobinamide → GDP + H+ + Adenosyl cobinamide phosphate | cytosol | 2.7.1.156 | - | -
Adenosyl cobinamide phosphate guanyltransferase | GTP + Adenosyl cobinamide phosphate → PPi + H+ + Adenosylcobinamide-GDP | cytosol | 2.7.7.62 | - | -
Adenosylcobalamin 5'-phosphate synthase | alpha-Ribazole + Adenosylcobinamide-GDP → H+ + GMP + Calomide | cytosol | 2.7.8.26 | - | -
Nicotinate-nucleotide:dimethylbenzimidazole phospho-D-ribosyltransferase | Nicotinate ribonucleotide + Dimethylbenzimidazole → H+ + Niacin + alpha-Ribazole 5'-phosphate | cytosol | 2.4.2.21 | - | -
alpha-ribazole 5-phosphate phosphatase | H2O + alpha-Ribazole 5'-phosphate → Phosphate + alpha-Ribazole | cytosol | 3.1.3.73 | - | -
Protoporphyrinogen-IX:oxygen oxidoreductase | 6 H2O + 2 Protoporphyrin → 3 O2 + 2 ProtoporphyrinogenIX | cytosol | 1.3.3.4 | - | -
Coproporphyrinogen:oxygen oxidoreductase(decarboxylating) | 2 H2O + 2 CO2 + ProtoporphyrinogenIX → O2 + 2 H+ + CoproporphyrinogenIII | cytosol | 1.3.3.3 | - | -
Uroporphyrinogen-III carboxy-lyase | 4 CO2 + CoproporphyrinogenIII → 4 H+ + UroporphyrinogenIII | cytosol | 4.1.1.37 | - | -
S-Adenosyl-L-methionine:uroporphyrin-III C-methyltransferase | 2 S-Adenosyl-L-methionine + UroporphyrinogenIII → 2 S-Adenosyl-homocysteine + H+ + Precorrin 2 | cytosol | 2.1.1.107 | - | -
S-Adenosyl-L-methionine:uroporphyrin-III C-methyltransferase | NAD + Precorrin 2 → NADH + 2 H+ + Sirohydrochlorin | cytosol | 1.3.1.76 | - | -
S-Adenosyl-L-methionine:uroporphyrin-III C-methyltransferase | Sirohydrochlorin + Fe2+ → 2 H+ + Siroheme | cytosol | 4.99.1.4 | - | -

Genes: 1590_._364_._peg_._1808, 1590_._364_._peg_._1214, 1590_._364_._peg_._484